AGORA2 Enterococcus faecium LCT EF20: Aminosugar metabolism
Organism: Enterococcus faecium LCT EF20
15 reactions and 21 genes.

- N-acetyl-D-glucosamine + ATP => N-acetyl-D-glucosamine 6-phosphate(2-) + ADP + H+ in the cytosol. N-Acetylglucosamine Kinase (EC 2.7.1.59), no gene assigned.
- N-acetyl-D-glucosamine 6-phosphate(2-) <=> N-Acetyl-D-glucosamine 1-phosphate in the cytosol. Phosphoacetylglucosamine Mutase (EC 5.4.2.3), encoded by D448_RS0109065 or WP_002291118.1.
- N-Acetyl-D-glucosamine 1-phosphate + H+ + UTP => Diphosphate + UDP-N-acetyl-alpha-D-glucosamine(2-) in the cytosol. UDP-N-Acetylglucosamine Diphosphorylase (EC 2.7.7.23), encoded by 1245477.3.1821_5_4.peg.
- UDP-N-acetyl-alpha-D-glucosamine(2-) <=> UDP-N-acetyl-D-mannosamine in the cytosol. UDP-N-acetylglucosamine 2-epimerase (EC 5.1.3.14), encoded by WP_016628559.1 or D448_RS0111195.
- UDP-N-acetyl-D-mannosamine + Undecaprenyl diphospho N-acetyl-glucosamine <=> N-Acetyl-beta-D-mannosaminyl-1,4-N-acetyl-D- glucosaminyldiphosphoundecaprenol + H+ + UDP in the cytosol. beta-1,4-N-acetylmannosaminyltransferase (EC 2.4.1.187), encoded by D448_RS0111155.
- H2O + UDP-N-acetyl-alpha-D-glucosamine(2-) <=> N-acetyl-D-mannosamine + H+ + UDP in the cytosol. UDP-N-acetyl-D-glucosamine 2-epimerase (Hydrolysis) (EC 3.2.1.183, 5.1.3.14, 5.1.3.7), encoded by WP_016628559.1 or D448_RS0111195.
- N-acetyl-D-mannosamine + H2O + Phosphoenolpyruvate => N-acetylneuraminate + phosphate in the cytosol. N-acetylneuraminate synthase (EC 2.5.1.56, 4.1.3.19), encoded by WP_002292731.1.
- N-acetyl-D-mannosamine + ATP => N-acetyl-D-mannosamine 6-phosphate(2-) + ADP + H+ in the cytosol. N-Acetyl-D-Mannosamine Kinase (EC 2.7.1.60), encoded by D448_RS0103020 or WP_002292785.1.
- N-acetyl-D-mannosamine 6-phosphate(2-) + H2O + Phosphoenolpyruvate => N-Acetylneuraminate 9-phosphate + phosphate in the cytosol. N-Acetylneuraminate 9-Phosphate Pyruvate-Lyase (Pyruvate-Phosphorylating) (EC 2.5.1.57), encoded by WP_002292731.1.
- UDP-N-acetyl-alpha-D-glucosamine(2-) <=> UDP-N-acetyl-D-galactosamine(2-) in the cytosol. UDP-N-Acetylglucosamine 4-Epimerase (EC 5.1.3.7), encoded by D448_RS0107875 or D448_RS0104270 or E6A31_RS04080 [WP_002335553.1].
- Phosphoenolpyruvate + UDP-N-acetyl-alpha-D-glucosamine(2-) <=> phosphate + UDP-N-acetyl-3-O-(1-carboxyvinyl)-D-glucosamine in the cytosol. UDP-N-acetylglucosamine 1-carboxyvinyltransferase (EC 2.5.1.7), encoded by WP_002335509.1 or WP_002308580.1 or D448_RS0103000 or D448_RS0112090.
- N-acetyl-D-glucosamine 6-phosphate(2-) + H2O => Acetate + D-Glucosamine 6-phosphate in the cytosol. N-Acetylglucosamine-6-Phosphate Deacetylase (EC 3.5.1.25), encoded by D448_RS0112270 or WP_002292705.1.
- D-Glucosamine 6-phosphate + H2O => D-Fructose 6-phosphate + Ammonium in the cytosol. Glucosamine-6-Phosphate Deaminase (EC 3.5.99.6), encoded by WP_016853203.1 or D448_RS0105400.
- D-Fructose 6-phosphate + L-glutamine => D-Glucosamine 6-phosphate + L-glutamate in the cytosol. Glutamine-Fructose-6-Phosphate Transaminase (EC 2.6.1.16), encoded by 1245477.3.1395.peg.
- UDP-glucosamine <=> UDP-galactosamine in the cytosol. UDPglucosamine 4-epimerase, encoded by E6A31_RS04080 [WP_002335553.1] or D448_RS0104270 or D448_RS0107875.